One subsystem of Path2Models BMID000000141400, a genome-scale metabolic model of Lawsonia intracellularis (strain PHE/MN1-00): 3 reactions and 1 gene.
The model assigns no subsystems; reactions are grouped by the KEGG pathway of their KEGG reaction, so a group may be only a fragment of its pathway. Arrows are two-way because the pipeline did not curate directions.

- 1-phenanthrol + CH3-R <-> L-argininium(1+) + 1-methoxyphenanthrene in the intracellular. R05657 (EC 2.1.1.-), encoded by LI0576.
- CH3-R + 1-Hydroxy-6-methoxypyrene <-> 1,6-Dimethoxypyrene + L-argininium(1+) in the intracellular. R09180 (EC 2.1.1.-), encoded by LI0576.
- H(+) + S-adenosyl-L-homocysteine + 1-Methoxypyrene <-> S-adenosyl-L-methionine + 1-Hydroxypyrene in the intracellular. R09177 (EC 2.1.1.-), encoded by LI0576.

Subsystem: Polycyclic aromatic hydrocarbon degradation